One subsystem of Lactobacillus plantarum strain D13 (Tjmoutinho/Lactobacillus), a genome-scale metabolic model of Lactiplantibacillus plantarum: 18 reactions and 5 genes.
The model file names no subsystems; reactions are grouped by the subsystem or pathway that their identifiers have in BiGG, VMH, KEGG or MetaCyc, so a group may be only a fragment of its pathway.

1. Dodecanoyl-[acyl-carrier protein]:malonyl-CoA C-acyltransferase(decarboxylating, oxoacyl- and enoyl-reducing), EC 1.3.1.9, 2.3.1.86
   NADH + 2 H+ + (2E)-Dodecenoyl-[acp] -> NAD + Dodecanoyl-ACP  (cytosol)
   Genes: 1590_._594_._peg_._1678

2. dodecanoyl-[acyl-carrier-protein]:malonyl-[acyl-carrier-protein] C-acyltransferase (decarboxylating), EC 2.3.1.179, 2.3.1.180, 2.3.1.41
   Dodecanoyl-ACP + Malonyl-acyl-carrierprotein- -> CO2 + 3-oxotetradecanoyl-acp + ACP  (cytosol)
   Genes: (1590_._594_._peg_._1688 or 1590_._594_._peg_._2686) and 1590_._594_._peg_._1684

3. [Acyl-carrier-protein] acetyltransferase
   CoA + H+ + hexadecanoyl-acp <-> Palmitoyl-CoA + ACP  (cytosol)
   Genes: 1590_._594_._peg_._1686

4. Malonyl-CoA:[acyl-carrier-protein] S-malonyltransferase, EC 2.3.1.39, 2.3.1.85, 2.3.1.86
   H+ + Malonyl-CoA + ACP <-> CoA + Malonyl-acyl-carrierprotein-  (cytosol)
   Genes: 1590_._594_._peg_._1686

5. butyryl-[acyl-carrier protein]:malonyl-[acyl-carrier-protein] C-acyltransferase (decarboxylating), EC 2.3.1.179, 2.3.1.180, 2.3.1.41
   Butyryl-ACP + Malonyl-acyl-carrierprotein- -> CO2 + 3-Oxohexanoyl-[acp] + ACP  (cytosol)
   Genes: (1590_._594_._peg_._1688 or 1590_._594_._peg_._2686) and 1590_._594_._peg_._1684

6. acetyl-CoA:[acyl-carrier-protein] S-acetyltransferase, EC 2.3.1.179, 2.3.1.180, 2.3.1.38
   Acetyl-CoA + ACP <-> CoA + Acetyl-ACP  (cytosol)
   Genes: (1590_._594_._peg_._1688 or 1590_._594_._peg_._2686) and 1590_._594_._peg_._1684

7. Acyl-[acyl-carrier-protein]:malonyl-[acyl-carrier-protein] C-acyltransferase (decarboxylating), EC 2.3.1.179, 2.3.1.180, 2.3.1.41
   Malonyl-acyl-carrierprotein- + Acetyl-ACP -> CO2 + Acetoacetyl-ACP + ACP  (cytosol)
   Genes: (1590_._594_._peg_._1688 or 1590_._594_._peg_._2686) and 1590_._594_._peg_._1684

8. hexanoyl-[acyl-carrier protein]:malonyl-[acyl-carrier-protein] C-acyltransferase (decarboxylating), EC 2.3.1.179, 2.3.1.180, 2.3.1.41
   H+ + Hexanoyl-ACP + Malonyl-acyl-carrierprotein- -> CO2 + 3-oxooctanoyl-acp + ACP  (cytosol)
   Genes: (1590_._594_._peg_._1688 or 1590_._594_._peg_._2686) and 1590_._594_._peg_._1684

9. Decanoyl-[acyl-carrier protein]:malonyl-[acyl-carrier-protein] C-acyltransferase (decarboxylating), EC 2.3.1.179, 2.3.1.180, 2.3.1.41
   Decanoyl-ACP + Malonyl-acyl-carrierprotein- -> CO2 + 3-oxododecanoyl-acp + ACP  (cytosol)
   Genes: (1590_._594_._peg_._1688 or 1590_._594_._peg_._2686) and 1590_._594_._peg_._1684

10. Tetradecanoyl-[acyl-carrier protein]:malonyl-[acyl-carrier-protein] C-acyltransferase (decarboxylating), EC 2.3.1.179, 2.3.1.180, 2.3.1.41
   Myristoyl-ACP + Malonyl-acyl-carrierprotein- -> CO2 + 3-oxohexadecanoyl-acp + ACP  (cytosol)
   Genes: (1590_._594_._peg_._1688 or 1590_._594_._peg_._2686) and 1590_._594_._peg_._1684

11. Octanoyl-[acyl-carrier protein]:malonyl-[acyl-carrier-protein] C-acyltransferase (decarboxylating), EC 2.3.1.179, 2.3.1.180, 2.3.1.41
   Octanoyl-ACP + Malonyl-acyl-carrierprotein- -> CO2 + 3-oxodecanoyl-acp + ACP  (cytosol)
   Genes: (1590_._594_._peg_._1688 or 1590_._594_._peg_._2686) and 1590_._594_._peg_._1684

12. Decanoyl-[acyl-carrier protein]:malonyl-CoA C-acyltransferase(decarboxylating, oxoacyl- and enoyl-reducing), EC 1.3.1.9, 2.3.1.86
   NADH + 2 H+ + (2E)-Decenoyl-[acp] -> NAD + Decanoyl-ACP  (cytosol)
   Genes: 1590_._594_._peg_._1678

13. Butyryl-[acyl-carrier protein]:malonyl-CoA C-acyltransferase(decarboxylating, oxoacyl- and enoyl-reducing), EC 1.3.1.9, 2.3.1.86
   NADH + 2 H+ + But-2-enoyl-[acyl-carrier protein] -> NAD + Butyryl-ACP  (cytosol)
   Genes: 1590_._594_._peg_._1678

14. rxn07579, EC 1.3.1.-, 1.3.1.9
   NADH + H+ + (2E)-Octadecenoyl-[acp] <-> NAD + Stearoyl-[acyl-carrier protein]  (cytosol)
   Genes: 1590_._594_._peg_._1678

15. Octanoyl-[acyl-carrier protein]:malonyl-CoA C-acyltransferase(decarboxylating, oxoacyl- and enoyl-reducing), EC 1.3.1.9, 2.3.1.86
   NADH + H+ + (2E)-Octenoyl-[acp] -> NAD + Octanoyl-ACP  (cytosol)
   Genes: 1590_._594_._peg_._1678

16. Hexadecanoyl-[acyl-carrier protein]:malonyl-CoA C-acyltransferase(decarboxylating, oxoacyl- and enoyl-reducing), EC 1.3.1.9, 2.3.1.86
   NADH + H+ + (2E)-Hexadecenoyl-[acp] -> NAD + hexadecanoyl-acp  (cytosol)
   Genes: 1590_._594_._peg_._1678

17. Tetradecanoyl-[acyl-carrier protein]:malonyl-CoA C-acyltransferase(decarboxylating, oxoacyl- and enoyl-reducing), EC 1.3.1.9, 2.3.1.86
   NADH + 2 H+ + (2E)-Tetradecenoyl-[acp] -> NAD + Myristoyl-ACP  (cytosol)
   Genes: 1590_._594_._peg_._1678

18. Hexanoyl-[acyl-carrier protein]:malonyl-CoA C-acyltransferase(decarboxylating, oxoacyl- and enoyl-reducing), EC 1.3.1.9, 2.3.1.86
   NADH + H+ + (2E)-Hexenoyl-[acp] -> NAD + Hexanoyl-ACP  (cytosol)
   Genes: 1590_._594_._peg_._1678

Genes: 1590_._594_._peg_._1688, 1590_._594_._peg_._2686, 1590_._594_._peg_._1684, 1590_._594_._peg_._1678, 1590_._594_._peg_._1686

Subsystem: Fatty acid biosynthesis